Organism: Neisseria mucosa ATCC 25996
Category: Metabolite Pathway / Metabolic
Propagated by homology from SMP0000967

## Description
The colonic acid building blocks biosynthesis starts with a Beta-D-Glucose undergoing a transport reaction mediated by a glucose PTS permease. The permease phosphorylates the Beta-D-Glucose, producing a Beta-D-Glucose 6-phosphate. This compound can either change to an Alpha-D-Glucose 6-phosphate spontaneously or into a fructose 6-phosphate through a glucose-6-phosphate isomerase. The latter compound can also be present in E.coli through the interaction of D-fructose and a mannose PTS permease which phosphorylate the D-fructose. Fructose 6-phosphate interacts in a reversible reaction with mannose-6-phosphate isomerase in order to produce a Alpha-D-mannose 6-phosphate. This compound can also be present in E.coli through the interaction of Alpha-D-mannose and a mannose PTS permease which phosphorylates the alpha-D-mannose. Alpha-D-mannose 6-phosphate interacts in a reversible reaction with a phosphomannomutase to produce a alpha-D-mannose 1-phosphate. This compound in turn with a hydrogen ion and gtp undergoes a reaction with a mannose-1-phosphate guanylyltransferase, releasing a pyrophosphate and producing a guanosine diphosphate mannose. Guanosine diphosphate mannose interacts with gdp-mannose 4,6-dehydratase releasing a water, and gdp-4-dehydro-6-deoxy-D-mannose. This compound in turn with hydrogen ion and NADPH interact with GDP-L-fucose synthase releasing NADP and producing a GDP-L-fucose. The Alpha-D-Glucose 6-phosphate interacts in a reversible reaction with phosphoglucomutase-1 to produce a alpha-D-glucose 1-phosphate. This in turn with UTP and hydrogen ion interact with UTP--glucose-1-phosphate uridyleltransferase releasing a pyrophosphate and UDP-glucose. UDP-glucose can either interact with galactose-1-phosphate uridylyltransferase to produce a UDP-galactose or in turn with NAD and water interact with UDP-glucose 6-dehydrogenase releasing a NADH and a hydrogen ion and producing a UDP-glucuronate. GDP-L-fucose, UDP-glucose, UDP-galactose and UDP-glucuronate are sugars that need to be activated in the form of nucleotide sugar prior to their assembly into colanic acid, also known as M antigen. Colanic acid is an extracellular polysaccharide which has been linked to a cluster of 19 genes(wca).

Pathway: Colanic Acid Building Blocks Biosynthesis (SMP0448267)